# Metabolic pathways - Fictibacillus arsenicus (part 4 of 8)
KEGG pathway far01100
Organism: Fictibacillus arsenicus (Prokaryotes > Bacteria > Bacilli > Fictibacillus)
Projected from a reference pathway through KEGG orthologs, so not all of it need apply to this organism.

[Lipoic acid biosynthesis, animals and bacteria, octanoyl-ACP => dihydrolipoyl-H => dihydrolipoyl-E2 (module M00883, complete in this genome)]
Step 2: [Glycine cleavage system H]-N6-octanoyl-L-lysine <=> Dihydrolipoylprotein. [Glycine cleavage system H]-N6-octanoyl-L-lysine + [Fe-S] cluster scaffold protein carrying a [4Fe-4S]2+ cluster + 2 S-Adenosyl-L-methionine + 2 Reduced [2Fe-2S] ferredoxin + 8 H+ <=> Dihydrolipoylprotein + [Fe-S] cluster scaffold protein + 2 Hydrogen sulfide + 4 Fe2+ + 2 L-Methionine + 2 5'-Deoxyadenosine + 2 Oxidized [2Fe-2S] ferredoxin (R12424, EC 2.8.1.8). Catalysed by lipoyl synthase: ABE41_015620.
Step 3: Dihydrolipoylprotein <=> Enzyme N6-(dihydrolipoyl)lysine. Dihydrolipoylprotein + Lipoyl-carrier protein E2 <=> Glycine cleavage system H + Enzyme N6-(dihydrolipoyl)lysine (R12432, EC 2.3.1.204). Catalysed by lipoyl-[GcvH]:protein N-lipoyltransferase: ABE41_019580.

[GDP-Man biosynthesis, Fru-6P => GDP-Man (module M01000, complete in this genome)]
Step 1: D-Fructose 6-phosphate <=> D-Mannose 6-phosphate. D-Mannose 6-phosphate <=> D-Fructose 6-phosphate (R00772, EC 5.3.1.8). Catalysed by mannose-6-phosphate isomerase: ABE41_017835.
Step 2: D-Mannose 6-phosphate <=> D-Mannose 1-phosphate (R01818, EC 5.4.2.8). Catalysed by mannose-1-phosphate guanylyltransferase / phosphomannomutase: ABE41_012860.
Step 3: D-Mannose 1-phosphate <=> GDP-mannose. GTP + D-Mannose 1-phosphate <=> Diphosphate + GDP-mannose (R00885, EC 2.7.7.13). Catalysed by mannose-1-phosphate guanylyltransferase / phosphomannomutase: ABE41_012860.

[Phosphate acetyltransferase-acetate kinase pathway, acetyl-CoA => acetate (module M00579, complete in this genome)]
Step 1: Acetyl-CoA <=> Acetyl phosphate. Acetyl-CoA + Orthophosphate <=> CoA + Acetyl phosphate (R00230, EC 2.3.1.8). Catalysed by phosphate acetyltransferase: ABE41_019585.
Step 2: Acetyl phosphate <=> Acetate. ATP + Acetate <=> ADP + Acetyl phosphate (R00315, EC 2.7.2.1). Catalysed by acetate kinase: ABE41_014440.

[Pentose phosphate pathway (Pentose phosphate cycle) (module M00004, partly present)]
Step 1: beta-D-Glucose 6-phosphate <=> D-Glucono-1,5-lactone 6-phosphate. beta-D-Glucose 6-phosphate + NADP+ <=> D-Glucono-1,5-lactone 6-phosphate + NADPH + H+ (R02736, EC 1.1.1.363, 1.1.1.49). Catalysed by glucose-6-phosphate 1-dehydrogenase: ABE41_010635. Alternatively: beta-D-Glucose 6-phosphate + NAD+ <=> D-Glucono-1,5-lactone 6-phosphate + NADH + H+ (R10907, EC 1.1.1.363). Catalysed by glucose-6-phosphate 1-dehydrogenase: ABE41_010635.
Step 2: D-Glucono-1,5-lactone 6-phosphate <=> 6-Phospho-D-gluconate. Reaction R02035. No gene is listed for this step.
Step 3: 6-Phospho-D-gluconate <=> D-Ribulose 5-phosphate. 6-Phospho-D-gluconate + NADP+ <=> D-Ribulose 5-phosphate + CO2 + NADPH + H+ (R01528, EC 1.1.1.44). Catalysed by 6-phosphogluconate dehydrogenase: ABE41_007770, ABE41_017870. Alternatively: 6-Phospho-D-gluconate + NAD+ <=> D-Ribulose 5-phosphate + CO2 + NADH + H+ (R10221, EC 1.1.1.343). Catalysed by 6-phosphogluconate dehydrogenase: ABE41_007770, ABE41_017870.
Step 4: D-Ribulose 5-phosphate <=> D-Xylulose 5-phosphate. Reaction R01529 (ABE41_009475), as in step 4 of module M00007.
Step 5: From the product of step 3: D-Ribulose 5-phosphate <=> D-Ribose 5-phosphate. Reaction R01056. No gene is listed for this step.
Step 6: D-Ribose 5-phosphate + D-Xylulose 5-phosphate <=> Sedoheptulose 7-phosphate + D-Glyceraldehyde 3-phosphate. Reaction R01641 (ABE41_010435), as in step 3 of module M00007.
Step 7: Sedoheptulose 7-phosphate + D-Glyceraldehyde 3-phosphate <=> D-Erythrose 4-phosphate + D-Fructose 6-phosphate. Reaction R08575 (ABE41_019330), as in step 2 of module M00007.
Step 8: D-Erythrose 4-phosphate + D-Xylulose 5-phosphate <=> D-Fructose 6-phosphate + D-Glyceraldehyde 3-phosphate. Reaction R01067 (ABE41_010435), as in step 1 of module M00007.
Step 9: D-Fructose 6-phosphate <=> alpha-D-Glucose 6-phosphate. Reaction R13199 (ABE41_015330), as in step 2 of module M00001.
Step 10: alpha-D-Glucose 6-phosphate <=> beta-D-Glucose 6-phosphate (R02739, EC 5.3.1.9). Catalysed by glucose-6-phosphate isomerase: ABE41_015330.

[Lysine biosynthesis, succinyl-DAP pathway, aspartate => lysine (module M00016, partly present)]
Step 1: L-Aspartate <=> 4-Phospho-L-aspartate. Reaction R00480 (ABE41_009985, ABE41_014060), as in step 1 of module M00525.
Step 2: 4-Phospho-L-aspartate <=> L-Aspartate 4-semialdehyde. Reaction R02291 (ABE41_009980), as in step 2 of module M00525.
Step 3: L-Aspartate 4-semialdehyde <=> (2S,4S)-4-Hydroxy-2,3,4,5-tetrahydrodipicolinate. Reaction R10147 (ABE41_008060, ABE41_009990), as in step 3 of module M00525.
Step 4: (2S,4S)-4-Hydroxy-2,3,4,5-tetrahydrodipicolinate <=> 2,3,4,5-Tetrahydrodipicolinate. Reaction R04198 (ABE41_011730), as in step 4 of module M00525. Alternatively: Reaction R04199 (ABE41_011730), as in step 4 of module M00525.
Step 5: 2,3,4,5-Tetrahydrodipicolinate <=> N-Succinyl-2-L-amino-6-oxoheptanedioate. Reaction R04365. No gene is listed for this step.
Step 6: N-Succinyl-2-L-amino-6-oxoheptanedioate <=> N-Succinyl-LL-2,6-diaminoheptanedioate. N-Succinyl-LL-2,6-diaminoheptanedioate + 2-Oxoglutarate <=> N-Succinyl-2-L-amino-6-oxoheptanedioate + L-Glutamate (R04475, EC 2.6.1.17). Catalysed by acetylornithine/N-succinyldiaminopimelate aminotransferase: ABE41_015535.
Step 7: N-Succinyl-LL-2,6-diaminoheptanedioate <=> LL-2,6-Diaminoheptanedioate. N-Succinyl-LL-2,6-diaminoheptanedioate + H2O <=> Succinate + LL-2,6-Diaminoheptanedioate (R02734, EC 3.5.1.18). Catalysed by succinyl-diaminopimelate desuccinylase: ABE41_014735.
Step 8: LL-2,6-Diaminoheptanedioate <=> meso-2,6-Diaminoheptanedioate. Reaction R02735 (ABE41_015475), as in step 8 of module M00525.
Step 9: meso-2,6-Diaminoheptanedioate <=> L-Lysine. Reaction R00451 (ABE41_012130), as in step 9 of module M00525.

[Heme biosynthesis, plants and bacteria, glutamate => heme (module M00121, partly present)]
Step 1: L-Glutamate <=> L-Glutamyl-tRNA(Glu). tRNA(Glu) + L-Glutamate + ATP <=> L-Glutamyl-tRNA(Glu) + Diphosphate + AMP (R05578, EC 6.1.1.24). Catalysed by nondiscriminating glutamyl-tRNA synthetase: ABE41_000510.
Step 2: L-Glutamyl-tRNA(Glu) <=> (S)-4-Amino-5-oxopentanoate. Reaction R04109 (ABE41_013885), as in step 1 of module M00926.
Step 3: (S)-4-Amino-5-oxopentanoate <=> 5-Aminolevulinate. Reaction R02272 (ABE41_002540, ABE41_013860), as in step 2 of module M00926.
Step 4: 5-Aminolevulinate <=> Porphobilinogen. Reaction R00036 (ABE41_013865), as in step 3 of module M00926.
Step 5: Porphobilinogen <=> Hydroxymethylbilane. Reaction R00084 (ABE41_013875), as in step 4 of module M00926.
Step 6: Hydroxymethylbilane <=> Uroporphyrinogen III. Reaction R03165 (ABE41_013870), as in step 5 of module M00926.
Step 7: Uroporphyrinogen III <=> Coproporphyrinogen III. Reaction R03197 (ABE41_003735), as in step 6 of module M00926.
Step 8: Coproporphyrinogen III <=> Protoporphyrinogen IX. Reaction R03220 or R06895. No gene is listed for this step.
Step 9: Protoporphyrinogen IX <=> Protoporphyrin. Protoporphyrinogen IX + 3 Oxygen <=> Protoporphyrin + 3 Hydrogen peroxide (R03222, EC 1.3.3.4). Catalysed by protoporphyrinogen/coproporphyrinogen III oxidase: ABE41_003745.
Step 10: Protoporphyrin <=> Heme. Protoporphyrin + Fe2+ <=> Heme + 2 H+ (R00310, EC 4.98.1.1). Catalysed by protoporphyrin/coproporphyrin ferrochelatase: ABE41_003740.

[Pimeloyl-ACP biosynthesis, BioC-BioH pathway, malonyl-ACP => pimeloyl-ACP (module M00572, partly present)]
Step 1: Malonyl-[acyl-carrier protein] <=> Malonyl-[acp] methyl ester. Reaction R09543. No gene is listed for this step.
Step 2: Malonyl-[acp] methyl ester <=> 3-Ketoglutaryl-[acp] methyl ester. Malonyl-[acp] methyl ester + Malonyl-[acyl-carrier protein] <=> 3-Ketoglutaryl-[acp] methyl ester + CO2 + Acyl-carrier protein (R10115, EC 2.3.1.179). Catalysed by 3-oxoacyl-[acyl-carrier-protein] synthase II: ABE41_008485, ABE41_017205.
Step 3: 3-Ketoglutaryl-[acp] methyl ester <=> 3-Hydroxyglutaryl-[acp] methyl ester. 3-Ketoglutaryl-[acp] methyl ester + NADPH + H+ <=> 3-Hydroxyglutaryl-[acp] methyl ester + NADP+ (R10116, EC 1.1.1.100). Catalysed by 3-oxoacyl-[acyl-carrier protein] reductase: ABE41_002480, ABE41_008250, ABE41_009540, fabG, ABE41_018210.
Step 4: 3-Hydroxyglutaryl-[acp] methyl ester <=> Enoylglutaryl-[acp] methyl ester. 3-Hydroxyglutaryl-[acp] methyl ester <=> Enoylglutaryl-[acp] methyl ester + H2O (R10117, EC 4.2.1.59). Catalysed by 3-hydroxyacyl-[acyl-carrier-protein] dehydratase: ABE41_018905.
Step 5: Enoylglutaryl-[acp] methyl ester <=> Glutaryl-[acp] methyl ester. Enoylglutaryl-[acp] methyl ester + NADPH + H+ <=> Glutaryl-[acp] methyl ester + NADP+ (R10118, EC 1.3.1.10). Catalysed by enoyl-[acyl-carrier protein] reductase I: ABE41_008635.
Step 6: Glutaryl-[acp] methyl ester <=> 3-Ketopimeloyl-[acp] methyl ester. Glutaryl-[acp] methyl ester + Malonyl-[acyl-carrier protein] <=> 3-Ketopimeloyl-[acp] methyl ester + CO2 + Acyl-carrier protein (R10119, EC 2.3.1.179). Catalysed by 3-oxoacyl-[acyl-carrier-protein] synthase II: ABE41_008485, ABE41_017205.
Step 7: 3-Ketopimeloyl-[acp] methyl ester <=> 3-Hydroxypimeloyl-[acp] methyl ester. 3-Ketopimeloyl-[acp] methyl ester + NADPH + H+ <=> 3-Hydroxypimeloyl-[acp] methyl ester + NADP+ (R10120, EC 1.1.1.100). Catalysed by 3-oxoacyl-[acyl-carrier protein] reductase: ABE41_002480, ABE41_008250, ABE41_009540, fabG, ABE41_018210.
Step 8: 3-Hydroxypimeloyl-[acp] methyl ester <=> Enoylpimeloyl-[acp] methyl ester. 3-Hydroxypimeloyl-[acp] methyl ester <=> Enoylpimeloyl-[acp] methyl ester + H2O (R10121, EC 4.2.1.59). Catalysed by 3-hydroxyacyl-[acyl-carrier-protein] dehydratase: ABE41_018905.
Step 9: Enoylpimeloyl-[acp] methyl ester <=> Pimeloyl-[acyl-carrier protein] methyl ester. Enoylpimeloyl-[acp] methyl ester + NADPH + H+ <=> Pimeloyl-[acyl-carrier protein] methyl ester + NADP+ (R10122, EC 1.3.1.10). Catalysed by enoyl-[acyl-carrier protein] reductase I: ABE41_008635.
Step 10: Pimeloyl-[acyl-carrier protein] methyl ester <=> Pimeloyl-[acyl-carrier protein]. Reaction R09725. No gene is listed for this step.

[Thiamine biosynthesis, prokaryotes, AIR (+ DXP/glycine) => TMP/TPP (module M00895, partly present)]
Step 1: Sulfur-carrier protein <=> Adenylyl-[sulfur-carrier protein]. Sulfur-carrier protein + ATP <=> Adenylyl-[sulfur-carrier protein] + Diphosphate (R07459, EC 2.7.7.73). Catalysed by sulfur carrier protein ThiS adenylyltransferase: ABE41_018765.
Step 2: Adenylyl-[sulfur-carrier protein] <=> Thiocarboxy-[sulfur-carrier protein]. [Enzyme]-S-sulfanylcysteine + Adenylyl-[sulfur-carrier protein] + Reduced acceptor <=> AMP + Thiocarboxy-[sulfur-carrier protein] + [Enzyme]-cysteine + Acceptor (R07461, EC 2.8.1.4). Catalysed by tRNA uracil 4-sulfurtransferase: ABE41_014485.
Step 3: New starting compound: Glycine <=> Iminoglycine. Glycine + Oxygen <=> Iminoglycine + Hydrogen peroxide (R07463, EC 1.4.3.19). Catalysed by glycine oxidase: ABE41_018780.
Step 4: 1-Deoxy-D-xylulose 5-phosphate + Iminoglycine + Thiocarboxy-[sulfur-carrier protein] <=> 2-[(2R,5Z)-2-Carboxy-4-methylthiazol-5(2H)-ylidene]ethyl phosphate. 1-Deoxy-D-xylulose 5-phosphate + Iminoglycine + Thiocarboxy-[sulfur-carrier protein] <=> 2-[(2R,5Z)-2-Carboxy-4-methylthiazol-5(2H)-ylidene]ethyl phosphate + Sulfur-carrier protein + 2 H2O (R10247, EC 2.8.1.10). Catalysed by thiazole synthase: ABE41_018770.
Step 5: 2-[(2R,5Z)-2-Carboxy-4-methylthiazol-5(2H)-ylidene]ethyl phosphate <=> 2-(2-Carboxy-4-methylthiazol-5-yl)ethyl phosphate (R09977, EC 5.3.99.10). Catalysed by thiazole tautomerase (transcriptional regulator TenI): ABE41_018785.
Step 6: New starting compound: Aminoimidazole ribotide <=> 4-Amino-2-methyl-5-(phosphooxymethyl)pyrimidine. Reaction R03472. No gene is listed for this step.
Step 7: 4-Amino-2-methyl-5-(phosphooxymethyl)pyrimidine <=> 4-Amino-5-hydroxymethyl-2-methylpyrimidine diphosphate. Reaction R04509 (ABE41_007600), as in step 3 of module M00899.
Step 8: 4-Amino-5-hydroxymethyl-2-methylpyrimidine diphosphate + 2-(2-Carboxy-4-methylthiazol-5-yl)ethyl phosphate <=> Thiamin monophosphate. 4-Amino-5-hydroxymethyl-2-methylpyrimidine diphosphate + 2-(2-Carboxy-4-methylthiazol-5-yl)ethyl phosphate <=> Thiamin monophosphate + Diphosphate + CO2 (R10712, EC 2.5.1.3). Catalysed by thiamine-phosphate pyrophosphorylase: ABE41_007610.
Step 9: Thiamin monophosphate <=> Thiamin diphosphate. ATP + Thiamin monophosphate <=> ADP + Thiamin diphosphate (R00617, EC 2.7.4.16). Catalysed by thiamine-monophosphate kinase: ABE41_002665.

[Leucine degradation, leucine => acetoacetate + acetyl-CoA (module M00036, partly present)]
Step 1: L-Leucine <=> 4-Methyl-2-oxopentanoate. L-Leucine + 2-Oxoglutarate <=> 4-Methyl-2-oxopentanoate + L-Glutamate (R01090, EC 2.6.1.42). Catalysed by branched-chain amino acid aminotransferase: ABE41_013975.
Step 2: 4-Methyl-2-oxopentanoate + Enzyme N6-(lipoyl)lysine => [Dihydrolipoyllysine-residue (2-methylpropanoyl)transferase] S-(3-methylbutanoyl)dihydrolipoyllysine. 4-Methyl-2-oxopentanoate + Thiamin diphosphate <=> 3-Methyl-1-hydroxybutyl-ThPP + CO2 (R07601, EC 1.2.4.4). Catalysed by 2-oxoisovalerate dehydrogenase E1 component subunit alpha: ABE41_003920, ABE41_012450; 2-oxoisovalerate dehydrogenase E1 component subunit beta: ABE41_003925, ABE41_012445. Then: 3-Methyl-1-hydroxybutyl-ThPP + Enzyme N6-(lipoyl)lysine <=> [Dihydrolipoyllysine-residue (2-methylpropanoyl)transferase] S-(3-methylbutanoyl)dihydrolipoyllysine + Thiamin diphosphate (R07602, EC 1.2.4.4). Catalysed by 2-oxoisovalerate dehydrogenase E1 component subunit alpha: ABE41_003920, ABE41_012450; 2-oxoisovalerate dehydrogenase E1 component subunit beta: ABE41_003925, ABE41_012445.
Step 3: [Dihydrolipoyllysine-residue (2-methylpropanoyl)transferase] S-(3-methylbutanoyl)dihydrolipoyllysine <=> 3-Methylbutanoyl-CoA + Enzyme N6-(dihydrolipoyl)lysine. 3-Methylbutanoyl-CoA + Enzyme N6-(dihydrolipoyl)lysine <=> CoA + [Dihydrolipoyllysine-residue (2-methylpropanoyl)transferase] S-(3-methylbutanoyl)dihydrolipoyllysine (R04097, EC 2.3.1.168). Catalysed by 2-oxoisovalerate dehydrogenase E2 component (dihydrolipoyl transacylase): ABE41_003930, ABE41_012440.
Step 4: Enzyme N6-(dihydrolipoyl)lysine <=> Enzyme N6-(lipoyl)lysine. Reaction R07618 (ABE41_003935, ABE41_008910, ABE41_012455), as in step 6 of module M00009.
Step 5: From the product of step 3: 3-Methylbutanoyl-CoA <=> 3-Methylcrotonyl-CoA. 3-Methylbutanoyl-CoA + FAD <=> 3-Methylcrotonyl-CoA + FADH2 (R04095, EC 1.3.8.7). Catalysed by acyl-CoA dehydrogenase: ABE41_020130.
Step 6: 3-Methylcrotonyl-CoA <=> 3-Methylglutaconyl-CoA. Reaction R04138. No gene is listed for this step.
Step 7: 3-Methylglutaconyl-CoA <=> (S)-3-Hydroxy-3-methylglutaryl-CoA. Reaction R02085. No gene is listed for this step.
Step 8: (S)-3-Hydroxy-3-methylglutaryl-CoA <=> Acetoacetate. (S)-3-Hydroxy-3-methylglutaryl-CoA <=> Acetyl-CoA + Acetoacetate (R01360, EC 4.1.3.4). Catalysed by hydroxymethylglutaryl-CoA lyase: ABE41_006615, ABE41_012270.

[Methionine biosynthesis, aspartate => homoserine => methionine (module M00017, partly present)]
Step 1: L-Aspartate <=> 4-Phospho-L-aspartate. Reaction R00480 (ABE41_009985, ABE41_014060), as in step 1 of module M00525.
Step 2: 4-Phospho-L-aspartate <=> L-Aspartate 4-semialdehyde. Reaction R02291 (ABE41_009980), as in step 2 of module M00525.
Step 3: L-Aspartate 4-semialdehyde <=> L-Homoserine. Reaction R01773 (ABE41_004585, ABE41_016020), as in step 3 of module M00018. Alternatively: Reaction R01775 (ABE41_004585, ABE41_016020), as in step 3 of module M00018.
Step 4: L-Homoserine <=> O-Succinyl-L-homoserine. Succinyl-CoA + L-Homoserine <=> CoA + O-Succinyl-L-homoserine (R01777, EC 2.3.1.46). Catalysed by homoserine O-acetyltransferase/O-succinyltransferase: ABE41_004580.
Step 5: O-Succinyl-L-homoserine <=> L-Cystathionine. Reaction R03260. No gene is listed for this step.
Step 6: From the product of step 3: L-Homoserine <=> O-Phospho-L-homoserine. Reaction R01771 (ABE41_016030), as in step 4 of module M00018.
Step 7: O-Phospho-L-homoserine <=> L-Cystathionine. Reaction R13363. No gene is listed for this step.
Step 8: L-Cystathionine <=> L-Homocysteine. Reaction R01286. No gene is listed for this step.
Step 9: L-Homocysteine <=> L-Methionine. 5-Methyltetrahydrofolate + L-Homocysteine <=> Tetrahydrofolate + L-Methionine (R00946, EC 2.1.1.13). Catalysed by 5-methyltetrahydrofolate--homocysteine methyltransferase: ABE41_011350; methionine synthase / methylenetetrahydrofolate reductase (NADH): ABE41_011355.

[Phenylacetate degradation, phenylaxetate => acetyl-CoA/succinyl-CoA (module M00878, partly present)]
Step 1: Phenylacetic acid <=> Phenylacetyl-CoA. ATP + Phenylacetic acid + CoA <=> AMP + Diphosphate + Phenylacetyl-CoA (R02539, EC 6.2.1.30). Catalysed by phenylacetate-CoA ligase: ABE41_003815, ABE41_006420.
Step 2: Phenylacetyl-CoA <=> 2-(1,2-Epoxy-1,2-dihydrophenyl)acetyl-CoA. Phenylacetyl-CoA + Oxygen + NADPH + H+ <=> 2-(1,2-Epoxy-1,2-dihydrophenyl)acetyl-CoA + H2O + NADP+ (R09838, EC 1.14.13.149). Catalysed by ring-1,2-phenylacetyl-CoA epoxidase subunit PaaC: ABE41_003830; ring-1,2-phenylacetyl-CoA epoxidase subunit PaaD: ABE41_003835.
Step 3: 2-(1,2-Epoxy-1,2-dihydrophenyl)acetyl-CoA <=> 2-Oxepin-2(3H)-ylideneacetyl-CoA (R09837, EC 5.3.3.18). Catalysed by 2-(1,2-epoxy-1,2-dihydrophenyl)acetyl-CoA isomerase: ABE41_003850.
Step 4: 2-Oxepin-2(3H)-ylideneacetyl-CoA <=> 3-Oxo-5,6-dehydrosuberyl-CoA semialdehyde. Reaction R09836. No gene is listed for this step.
Step 5: 3-Oxo-5,6-dehydrosuberyl-CoA semialdehyde <=> 3-Oxo-5,6-dehydrosuberyl-CoA. Reaction R09820. No gene is listed for this step.
Step 6: 3-Oxo-5,6-dehydrosuberyl-CoA <=> 5-Carboxy-2-pentenoyl-CoA. 3-Oxo-5,6-dehydrosuberyl-CoA + CoA <=> 5-Carboxy-2-pentenoyl-CoA + Acetyl-CoA (R09839, EC 2.3.1.223). Catalysed by 2-(1,2-epoxy-1,2-dihydrophenyl)acetyl-CoA isomerase: ABE41_003850.
Step 7: 5-Carboxy-2-pentenoyl-CoA <=> (3S)-3-Hydroxyadipyl-CoA. 5-Carboxy-2-pentenoyl-CoA + H2O <=> (3S)-3-Hydroxyadipyl-CoA (R06942, EC 4.2.1.17). Catalysed by enoyl-CoA hydratase: ABE41_003845.
Step 8: (3S)-3-Hydroxyadipyl-CoA <=> 3-Oxoadipyl-CoA. (3S)-3-Hydroxyadipyl-CoA + NAD+ <=> 3-Oxoadipyl-CoA + NADH + H+ (R06941, EC 1.1.1.157). Catalysed by 3-hydroxybutyryl-CoA dehydrogenase: ABE41_003860, ABE41_006430, ABE41_018205, ABE41_019430.
Step 9: 3-Oxoadipyl-CoA <=> Succinyl-CoA. Succinyl-CoA + Acetyl-CoA <=> CoA + 3-Oxoadipyl-CoA (R00829, EC 2.3.1.16). Catalysed by acetyl-CoA acyltransferase: ABE41_015800, ABE41_020125.

[NAD biosynthesis, tryptophan => quinolinate => NAD (module M00912, partly present)]
Step 1: L-Tryptophan <=> L-Formylkynurenine. L-Tryptophan + Oxygen <=> L-Formylkynurenine (R00678, EC 1.13.11.11). Catalysed by tryptophan 2,3-dioxygenase: ABE41_011535.
Step 2: L-Formylkynurenine <=> L-Kynurenine. L-Formylkynurenine + H2O <=> Formate + L-Kynurenine (R01959, EC 3.5.1.9). Catalysed by arylformamidase: ABE41_010630, ABE41_015390.
Step 3: L-Kynurenine <=> 3-Hydroxy-L-kynurenine. Reaction R01960. No gene is listed for this step.
Step 4: 3-Hydroxy-L-kynurenine <=> 3-Hydroxyanthranilate. 3-Hydroxy-L-kynurenine + H2O <=> 3-Hydroxyanthranilate + L-Alanine (R02668, EC 3.7.1.3). Catalysed by kynureninase: ABE41_015395.
Step 5: 3-Hydroxyanthranilate <=> 2-Amino-3-carboxymuconate semialdehyde. 3-Hydroxyanthranilate + Oxygen <=> 2-Amino-3-carboxymuconate semialdehyde (R02665, EC 1.13.11.6). Catalysed by 3-hydroxyanthranilate 3,4-dioxygenase: ABE41_004855.
Step 6: 2-Amino-3-carboxymuconate semialdehyde <=> Quinolinate. Quinolinate + H2O <=> 2-Amino-3-carboxymuconate semialdehyde (R04293). Non-enzymatic.
Step 7: Quinolinate <=> Nicotinate D-ribonucleotide. Reaction R03348 (ABE41_013710), as in step 3 of module M00115.
Step 8: Nicotinate D-ribonucleotide <=> Deamino-NAD+. Reaction R03005 (ABE41_013320), as in step 4 of module M00115.
Step 9: Deamino-NAD+ <=> NAD+. Reaction R00189 (ABE41_010875), as in step 5 of module M00115.

[Methylcitrate cycle (module M00982, partly present)]
Step 1: Oxaloacetate + Propanoyl-CoA <=> 2-Methylcitrate. 2-Methylcitrate + CoA <=> Propanoyl-CoA + Oxaloacetate + H2O (R00931, EC 2.3.3.5). Catalysed by 2-methylcitrate synthase: ABE41_014305.
Step 2: 2-Methylcitrate <=> 2-Methyl-trans-aconitate. Reaction R11263. No gene is listed for this step.
Step 3: 2-Methyl-trans-aconitate <=> (Z)-But-2-ene-1,2,3-tricarboxylate. Reaction R11264. No gene is listed for this step.
Step 4: (Z)-But-2-ene-1,2,3-tricarboxylate <=> (2S,3R)-3-Hydroxybutane-1,2,3-tricarboxylate. (2S,3R)-3-Hydroxybutane-1,2,3-tricarboxylate <=> (Z)-But-2-ene-1,2,3-tricarboxylate + H2O (R04425, EC 4.2.1.99). Catalysed by aconitate hydratase A / 2-methylisocitrate dehydratase: ABE41_010545.
Step 5: (2S,3R)-3-Hydroxybutane-1,2,3-tricarboxylate <=> Succinate. (2S,3R)-3-Hydroxybutane-1,2,3-tricarboxylate <=> Pyruvate + Succinate (R00409, EC 4.1.3.30). Catalysed by isocitrate/methylisocitrate lyase: ABE41_018735.
Step 6: Succinate <=> Fumarate. Reaction R02164 (ABE41_014045, ABE41_014040, ABE41_014050), as in step 8 of module M00009.
Step 7: Fumarate <=> (S)-Malate. Reaction R01082 (ABE41_002405), as in step 9 of module M00009.
Step 8: (S)-Malate <=> Oxaloacetate. Reaction R00342 (ABE41_014295), as in step 10 of module M00009. Alternatively: Reaction R00361 (ABE41_011445), as in step 10 of module M00009.

[Tryptophan biosynthesis, chorismate => tryptophan (module M00023, partly present)]
Step 1: Chorismate <=> Anthranilate. Chorismate + Ammonia <=> Anthranilate + Pyruvate + H2O (R00985, EC 4.1.3.27). Catalysed by anthranilate synthase component I: ABE41_016265. Alternatively: Chorismate + L-Glutamine <=> Anthranilate + Pyruvate + L-Glutamate (R00986, EC 4.1.3.27). Catalysed by anthranilate synthase component I: ABE41_016265.
Step 2: Anthranilate <=> N-(5-Phospho-D-ribosyl)anthranilate. N-(5-Phospho-D-ribosyl)anthranilate + Diphosphate <=> Anthranilate + 5-Phospho-alpha-D-ribose 1-diphosphate (R01073, EC 2.4.2.18). Catalysed by anthranilate phosphoribosyltransferase: ABE41_011820.
Step 3: N-(5-Phospho-D-ribosyl)anthranilate <=> 1-(2-Carboxyphenylamino)-1-deoxy-D-ribulose 5-phosphate (R03509, EC 5.3.1.24). Catalysed by phosphoribosylanthranilate isomerase: ABE41_011810.
Step 4: 1-(2-Carboxyphenylamino)-1-deoxy-D-ribulose 5-phosphate <=> Indoleglycerol phosphate. 1-(2-Carboxyphenylamino)-1-deoxy-D-ribulose 5-phosphate <=> Indoleglycerol phosphate + CO2 + H2O (R03508, EC 4.1.1.48). Catalysed by indole-3-glycerol phosphate synthase: ABE41_011815.
Step 5: Indoleglycerol phosphate <=> L-Tryptophan. L-Serine + Indoleglycerol phosphate <=> L-Tryptophan + D-Glyceraldehyde 3-phosphate + H2O (R02722, EC 4.2.1.20). Catalysed by tryptophan synthase alpha chain: ABE41_011800; tryptophan synthase beta chain: ABE41_011805.

[Tryptophan metabolism, tryptophan => kynurenine => 2-aminomuconate (module M00038, partly present)]
Step 1: L-Tryptophan <=> L-Formylkynurenine. Reaction R00678 (ABE41_011535), as in step 1 of module M00912.
Step 2: L-Formylkynurenine <=> L-Kynurenine. Reaction R01959 (ABE41_010630, ABE41_015390), as in step 2 of module M00912.
Step 3: L-Kynurenine <=> 3-Hydroxy-L-kynurenine. Reaction R01960. No gene is listed for this step.
Step 4: 3-Hydroxy-L-kynurenine <=> 3-Hydroxyanthranilate. Reaction R02668 (ABE41_015395), as in step 4 of module M00912.
Step 5: 3-Hydroxyanthranilate <=> 2-Amino-3-carboxymuconate semialdehyde. Reaction R02665 (ABE41_004855), as in step 5 of module M00912.
Step 6: 2-Amino-3-carboxymuconate semialdehyde <=> 2-Aminomuconate semialdehyde. 2-Amino-3-carboxymuconate semialdehyde <=> 2-Aminomuconate semialdehyde + CO2 (R04323, EC 4.1.1.45). Catalysed by aminocarboxymuconate-semialdehyde decarboxylase: ABE41_004860.
Step 7: 2-Aminomuconate semialdehyde <=> 2-Aminomuconate. 2-Aminomuconate semialdehyde + NAD+ + H2O <=> 2-Aminomuconate + H+ + NADH (R03889, EC 1.2.1.32). Catalysed by aminomuconate-semialdehyde/2-hydroxymuconate-6-semialdehyde dehydrogenase: ABE41_004870.

[Cobalamin biosynthesis, cobyrinate a,c-diamide => cobalamin (module M00122, partly present)]
Step 1: Cob(II)yrinate a,c diamide <=> Adenosyl cobyrinate a,c diamide. 2 ATP + 2 Cob(II)yrinate a,c diamide + [Reduced NADPH---hemoprotein reductase] <=> 2 Triphosphate + 2 Adenosyl cobyrinate a,c diamide + [Oxidized NADPH---hemoprotein reductase] (R12184, EC 2.5.1.17). Catalysed by cob(I)alamin adenosyltransferase: ABE41_002610, ABE41_016170.
Step 2: Adenosyl cobyrinate a,c diamide <=> Adenosyl cobyrinate hexaamide. Reaction R05225. No gene is listed for this step.
Step 3: Adenosyl cobyrinate hexaamide <=> Adenosyl cobinamide. Reaction R07302. No gene is listed for this step.
Step 4: Adenosyl cobinamide <=> Adenosyl cobinamide phosphate. Adenosyl cobinamide + ATP <=> Adenosyl cobinamide phosphate + ADP (R05221, EC 2.7.1.156). Catalysed by adenosylcobinamide kinase / adenosylcobinamide-phosphate guanylyltransferase: ABE41_016175, ABE41_016190. Alternatively: Adenosyl cobinamide + GTP <=> Adenosyl cobinamide phosphate + GDP (R06558, EC 2.7.1.156). Catalysed by adenosylcobinamide kinase / adenosylcobinamide-phosphate guanylyltransferase: ABE41_016175, ABE41_016190.
Step 5: Adenosyl cobinamide phosphate <=> Adenosine-GDP-cobinamide. Adenosyl cobinamide phosphate + GTP <=> Adenosine-GDP-cobinamide + Diphosphate (R05222, EC 2.7.7.62). Catalysed by adenosylcobinamide kinase / adenosylcobinamide-phosphate guanylyltransferase: ABE41_016175, ABE41_016190.
Step 6: New starting compound: Dimethylbenzimidazole <=> N1-(5-Phospho-alpha-D-ribosyl)-5,6-dimethylbenzimidazole. Reaction R04148. No gene is listed for this step.
Step 7: N1-(5-Phospho-alpha-D-ribosyl)-5,6-dimethylbenzimidazole <=> alpha-Ribazole. N1-(5-Phospho-alpha-D-ribosyl)-5,6-dimethylbenzimidazole + H2O <=> alpha-Ribazole + Orthophosphate (R04594, EC 3.1.3.73). Catalysed by alpha-ribazole phosphatase: ABE41_016180.
Step 8: Adenosine-GDP-cobinamide + alpha-Ribazole <=> Cobamide coenzyme. Cobamide coenzyme + GMP <=> Adenosine-GDP-cobinamide + alpha-Ribazole (R05223, EC 2.7.8.26). Catalysed by adenosylcobinamide-GDP ribazoletransferase: ABE41_016185.

[Pyrimidine deoxyribonucleotide biosynthesis, UDP => dTTP (module M00938, partly present)]
Step 1: UDP <=> dUDP. Reaction R02018 (ABE41_013285, ABE41_013280), as in step 7 of module M00053.
Step 2: dUDP <=> dUTP. Reaction R02331 (ABE41_011830), as in step 8 of module M00053.
Step 3: dUTP <=> dUMP. Reaction R02100. No gene is listed for this step.
Step 4: dUMP <=> dTMP. dUMP + 5,10-Methylenetetrahydrofolate <=> Dihydrofolate + dTMP (R02101, EC 2.1.1.45). Catalysed by thymidylate synthase: ABE41_015650.
Step 5: dTMP <=> dTDP. ATP + dTMP <=> ADP + dTDP (R02094, EC 2.7.4.9). Catalysed by dTMP kinase: ABE41_000145.
Step 6: dTDP <=> dTTP. ATP + dTDP <=> ADP + dTTP (R02093, EC 2.7.4.6). Catalysed by nucleoside-diphosphate kinase: ABE41_011830.

[Menaquinone biosynthesis, futalosine pathway (module M00930, partly present)]
Step 1: Chorismate <=> 3-[(1-Carboxyvinyl)oxy]benzoate. Chorismate <=> 3-[(1-Carboxyvinyl)oxy]benzoate + H2O (R10666, EC 4.2.1.151). Catalysed by chorismate dehydratase: ABE41_011840.
Step 2: 3-[(1-Carboxyvinyl)oxy]benzoate <=> 6-Amino-6-deoxyfutalosine. S-Adenosyl-L-methionine + 3-[(1-Carboxyvinyl)oxy]benzoate + H2O <=> 6-Amino-6-deoxyfutalosine + L-Methionine + HCO3- (R10667, EC 2.5.1.120). Catalysed by aminodeoxyfutalosine synthase: ABE41_015470.
Step 3: 6-Amino-6-deoxyfutalosine <=> Futalosine. Reaction R10695. No gene is listed for this step.
Step 4: Futalosine <=> Dehypoxanthine futalosine. Futalosine + H2O <=> Dehypoxanthine futalosine + Hypoxanthine (R08587, EC 3.2.2.26). Catalysed by futalosine hydrolase: ABE41_001800.
Step 5: Dehypoxanthine futalosine <=> Cyclic dehypoxanthine futalosine. Dehypoxanthine futalosine + S-Adenosyl-L-methionine <=> Cyclic dehypoxanthine futalosine + 5'-Deoxyadenosine + L-Methionine (R08588, EC 1.21.98.1). Catalysed by cyclic dehypoxanthinyl futalosine synthase: ABE41_014225.
Step 6: Cyclic dehypoxanthine futalosine <=> 1,4-Dihydroxy-6-naphthoate. Cyclic dehypoxanthine futalosine <=> 1,4-Dihydroxy-6-naphthoate + Glycerone (R08589, EC 4.1.99.29). Catalysed by 5,8-dihydroxy-2-naphthoate synthase: ABE41_001805.

[Ornithine-ammonia cycle (module M00978, partly present)]
Step 1: Ammonia <=> L-Glutamine. ATP + L-Glutamate + Ammonia <=> ADP + Orthophosphate + L-Glutamine (R00253, EC 6.3.1.2). Catalysed by glutamine synthetase: ABE41_010185, ABE41_017955.
Step 2: L-Glutamine <=> Carbamoyl phosphate. 2 ATP + L-Glutamine + HCO3- + H2O <=> 2 ADP + Orthophosphate + L-Glutamate + Carbamoyl phosphate (R00575, EC 6.3.5.5). Catalysed by carbamoyl-phosphate synthase large subunit: ABE41_009375, ABE41_015525; carbamoyl-phosphate synthase small subunit: ABE41_009370, ABE41_015530.
Step 3: Carbamoyl phosphate <=> L-Citrulline. Reaction R01398 (ABE41_015520), as in step 1 of module M00844.
Step 4: L-Citrulline <=> N-(L-Arginino)succinate. Reaction R01954 (ABE41_014410), as in step 2 of module M00844.
Step 5: N-(L-Arginino)succinate <=> L-Arginine. Reaction R01086 (ABE41_014405, ABE41_017650), as in step 3 of module M00844.
Step 6: L-Arginine <=> CO2 + Ammonia. Reaction R13308. No gene is listed for this step.

[Molybdenum cofactor biosynthesis, GTP => molybdenum cofactor (module M00880, partly present)]
Step 1: GTP <=> (8S)-3',8-Cyclo-7,8-dihydroguanosine 5'-triphosphate. GTP + S-Adenosyl-L-methionine + Reduced acceptor <=> (8S)-3',8-Cyclo-7,8-dihydroguanosine 5'-triphosphate + 5'-Deoxyadenosine + L-Methionine + Acceptor (R09394, EC 4.1.99.22). Catalysed by GTP 3',8-cyclase: ABE41_016575.
Step 2: (8S)-3',8-Cyclo-7,8-dihydroguanosine 5'-triphosphate <=> Precursor Z. Reaction R11372. No gene is listed for this step.
